Path2Models BMID000000140923: Reactions with no subsystem (part 6 of 8)
Organism: Mycobacterium tuberculosis (strain ATCC 25177 / H37Ra)
991 reactions and 633 genes.

588. D-Amino-acid:oxygen oxidoreductase (deaminating), EC 1.4.3.2, 1.4.3.3
   H2O + dioxygen + a D-amino acid <=> NH4(+) + hydrogen peroxide + a 2-oxocarboxylate  (intracellular)
   Genes: MetaCyc_GJ8N_1980_MONOMER

589. L-Ornithine:2-oxo-acid aminotransferase, EC 2.6.1.13
   L-ornithinium(1+) + a 2-oxocarboxylate <=> L-glutamic 5-semialdehyde zwitterion + an L-amino acid  (intracellular)
   Genes: MetaCyc_GJ8N_2419_MONOMER or MetaCyc_GJ8N_2420_MONOMER

590. MNXR61958_i, EC 2.3.2.2
   5-L-glutamyl amino acid + a peptide <=> a (5-L-glutamyl)-L-peptide + an L-amino acid  (intracellular)
   Genes: MetaCyc_GJ8N_2499_MONOMER

591. MNXR36926_i, EC 3.4.13.9
   L-proline + an L-amino acid <=> a dipeptide with proline at carboxy terminal + H2O  (intracellular)
   Genes: MetaCyc_GJ8N_2171_MONOMER or MetaCyc_GJ8N_2650_MONOMER

592. MNXR61739_i, EC 3.4.11.1, 3.4.11.14, 3.4.11.16, 3.4.11.9, 3.4.16.5, 3.4.17.1, 3.4.17.18, 3.4.17.19
   H2O + a peptide <=> an L-amino acid + a peptide  (intracellular)
   Genes: MetaCyc_GJ8N_830_MONOMER or MetaCyc_GJ8N_2576_MONOMER or MetaCyc_GJ8N_2298_MONOMER

593. MNXR61741_i, EC 3.4.11.-, 3.4.11.13, 3.4.11.22, 3.4.11.23
   H2O + protein polypeptide chain <=> an L-amino acid + a peptide  (intracellular)
   Genes: MetaCyc_GJ8N_830_MONOMER or MetaCyc_GJ8N_2576_MONOMER

594. MNXR61742_i, EC 3.4.11.15, 3.4.11.20, 3.4.11.21, 3.4.11.3, 3.4.11.6, 3.4.18.1, 3.4.21.-, 3.4.21.1, 3.4.21.10, 3.4.21.100, 3.4.21.102, 3.4.21.103, 3.4.21.106, 3.4.21.107, 3.4.21.108, 3.4.21.109, 3.4.21.112, 3.4.21.117, 3.4.21.118, 3.4.21.12, 3.4.21.19, 3.4.21.2, 3.4.21.20, 3.4.21.25, 3.4.21.26, 3.4.21.3, 3.4.21.34, 3.4.21.35, 3.4.21.36, 3.4.21.37, 3.4.21.39, 3.4.21.4, 3.4.21.48, 3.4.21.49, 3.4.21.50, 3.4.21.53, 3.4.21.57, 3.4.21.59, 3.4.21.61, 3.4.21.62, 3.4.21.63, 3.4.21.64, 3.4.21.65, 3.4.21.66, 3.4.21.67, 3.4.21.70, 3.4.21.71, 3.4.21.76, 3.4.21.78, 3.4.21.79, 3.4.21.80, 3.4.21.81, 3.4.21.82, 3.4.21.90, 3.4.21.91, 3.4.21.92, 3.4.21.93, 3.4.21.94, 3.4.21.96, 3.4.21.97, 3.4.21.99, 3.4.22.1, 3.4.22.10, 3.4.22.15, 3.4.22.16, 3.4.22.2, 3.4.22.25, 3.4.22.27, 3.4.22.3, 3.4.22.30, 3.4.22.31, 3.4.22.32, 3.4.22.33, 3.4.22.34, 3.4.22.35, 3.4.22.37, 3.4.22.38, 3.4.22.39, 3.4.22.41, 3.4.22.42, 3.4.22.43, 3.4.22.44, 3.4.22.46, 3.4.22.47, 3.4.22.48, 3.4.22.50, 3.4.22.51, 3.4.22.52, 3.4.22.6, 3.4.22.67, 3.4.22.7, 3.4.22.8, 3.4.23.1, 3.4.23.12, 3.4.23.16, 3.4.23.18, 3.4.23.19, 3.4.23.2, 3.4.23.20, 3.4.23.21, 3.4.23.22, 3.4.23.23, 3.4.23.24, 3.4.23.25, 3.4.23.26, 3.4.23.28, 3.4.23.29, 3.4.23.3, 3.4.23.30, 3.4.23.31, 3.4.23.32, 3.4.23.34, 3.4.23.40, 3.4.23.41, 3.4.23.42, 3.4.23.44, 3.4.23.47, 3.4.23.49, 3.4.23.5, 3.4.24.1, 3.4.24.11, 3.4.24.12, 3.4.24.15, 3.4.24.17, 3.4.24.18, 3.4.24.20, 3.4.24.21, 3.4.24.22, 3.4.24.23, 3.4.24.24, 3.4.24.25, 3.4.24.26, 3.4.24.27, 3.4.24.28, 3.4.24.29, 3.4.24.30, 3.4.24.31, 3.4.24.33, 3.4.24.34, 3.4.24.35, 3.4.24.36, 3.4.24.37, 3.4.24.38, 3.4.24.39, 3.4.24.40, 3.4.24.41, 3.4.24.42, 3.4.24.43, 3.4.24.44, 3.4.24.45, 3.4.24.46, 3.4.24.47, 3.4.24.48, 3.4.24.49, 3.4.24.50, 3.4.24.51, 3.4.24.52, 3.4.24.53, 3.4.24.54, 3.4.24.6, 3.4.24.60, 3.4.24.61, 3.4.24.62, 3.4.24.63, 3.4.24.65, 3.4.24.66, 3.4.24.67, 3.4.24.69, 3.4.24.72, 3.4.24.73, 3.4.24.74, 3.4.24.78, 3.4.24.81, 3.4.24.83, 3.4.24.85, 3.4.25.1, 5.3.4.1
   protein polypeptide chain <=> a peptide  (intracellular)
   Genes: MetaCyc_GJ8N_470_MONOMER or MetaCyc_GJ8N_2191_MONOMER or MetaCyc_GJ8N_2192_MONOMER or MetaCyc_GJ8N_135_MONOMER or MetaCyc_GJ8N_1021_MONOMER or MetaCyc_GJ8N_3818_MONOMER or MetaCyc_GJ8N_3821_MONOMER or MetaCyc_GJ8N_2568_MONOMER or MetaCyc_GJ8N_933_MONOMER

595. MNXR61807_i, EC 3.4.24.-, 3.4.24.55, 3.4.24.76, 3.4.24.77
   H2O + protein polypeptide chain <=> a peptide  (intracellular)
   Genes: MetaCyc_GJ8N_3818_MONOMER

596. MNXR61783_i, EC 3.4.21.83, 3.4.24.16, 3.4.24.70
   oligopeptide <=> a peptide  (intracellular)
   Genes: MetaCyc_GJ8N_3818_MONOMER

597. MNXR61786_i, EC 3.4.21.89
   H2O + a peptide with a leader sequence <=> a leader sequence + a peptide  (intracellular)
   Genes: MetaCyc_GJ8N_3028_MONOMER

598. MNXR61747_i, EC 3.4.11.5
   L-proline + a peptide <=> a L-prolyl peptide + H2O  (intracellular)
   Genes: MetaCyc_GJ8N_873_MONOMER

599. MNXR61767_i, EC 3.4.19.3, 3.4.19.6
   H2O + a 5-oxoprolyl-peptide <=> a peptide + 5-oxo-L-prolinate  (intracellular)
   Genes: MetaCyc_GJ8N_332_MONOMER

600. MNXR61744_i, EC 3.4.11.18
   H2O + a protein with N-terminal methionine <=> L-methionine zwitterion + a peptide  (intracellular)
   Genes: MetaCyc_GJ8N_760_MONOMER or MetaCyc_GJ8N_2985_MONOMER

601. MNXR49917_i, EC 1.97.1.4
   S-adenosyl-L-methionine + a reduced flavodoxin + a [formate C acetyltransferase]-glycine <=> a [formate C acetyltransferase]-glycin -2-yl radical + a flavodoxin semiquinone + 5'-deoxyadenosine + L-methionine zwitterion  (intracellular)
   Genes: MetaCyc_GJ8N_3278_MONOMER

602. MNXR57577_i, EC 4.1.99.17
   3 H(+) + 5'-deoxyadenosine + formate + L-methionine zwitterion + 4-amino-2-methyl-5-phosphonatomethylpyrimidine(2-) + carbon monoxide <=> S-adenosyl-L-methionine + 5-amino-1-(5-phosphonato-D-ribosyl)imidazol-3-ium  (intracellular)
   Genes: MetaCyc_GJ8N_435_MONOMER

603. MNXR9218_i, EC 2.1.1.195
   2 H(+) + S-adenosyl-L-homocysteine + cobalt-precorrin-6A <=> S-adenosyl-L-methionine + cobalt-precorrin-5B  (intracellular)

604. MNXR9226_i, EC 3.7.1.12
   H2O + cobalt-precorrin-5A <=> H(+) + cobalt-precorrin-5B + acetaldehyde  (intracellular)

605. MNXR63891_i, EC 4.1.2.5
   2-amino-3-hydroxybutanoic acid <=> glycine + acetaldehyde  (intracellular)
   Genes: MetaCyc_GJ8N_76_MONOMER

606. MNXR1047_i, EC 1.11.1.6
   2 H2O + acetaldehyde <=> hydrogen peroxide + ethanol  (intracellular)
   Genes: MetaCyc_GJ8N_1983_MONOMER

607. MNXR19333_i, EC 1.13.12.16
   nitroethane + dioxygen <=> nitrite + acetaldehyde + MNXM9214_i  (intracellular)
   Genes: MetaCyc_GJ8N_26_MONOMER or MetaCyc_GJ8N_2904_MONOMER

608. MNXR62049_i, EC 1.9.6.1
   nitrite + ferricytochrome <=> nitrate + ferrocytochrome  (intracellular)
   Genes: MetaCyc_GJ8N_1209_MONOMER or MetaCyc_GJ8N_1210_MONOMER or MetaCyc_GJ8N_1211_MONOMER or MetaCyc_GJ8N_1212_MONOMER or MetaCyc_GJ8N_1802_MONOMER

609. MNXR61976_i, EC 1.7.2.-
   H2O + 2 ferricytochrome c + hydroxylamine <=> 5 H(+) + nitrite + 2 a reduced c-type cytochrome  (intracellular)

610. MNXR61914_i, EC 1.9.3.1
   2 H2O + 4 ferricytochrome c <=> 4 a reduced c-type cytochrome + dioxygen  (intracellular)
   Genes: MetaCyc_GJ8N_2278_MONOMER or MetaCyc_GJ8N_2285_MONOMER or MetaCyc_GJ8N_3179_MONOMER

611. MNXR63084_i
   a reduced c-type cytochrome + an oxidized cytochrome c554 <=> a reduced cytochrome c554 + ferricytochrome c  (intracellular)

612. MNXR63083_i, EC 1.7.2.-
   3 H(+) + a reduced c-type cytochrome + nitric oxide <=> ferricytochrome c + hydroxylamine  (intracellular)

613. MNXR61999_i, EC 1.1.2.3
   (S)-lactate + 2 ferricytochrome c <=> 2 a reduced c-type cytochrome + pyruvate  (intracellular)
   Genes: MetaCyc_GJ8N_1945_MONOMER

614. MNXR64192_i, EC 1.8.2.1
   H2O + 2 ferricytochrome c + HSO(3)(-) <=> 2 a reduced c-type cytochrome + sulfate  (intracellular)
   Genes: MetaCyc_GJ8N_1826_MONOMER

615. MNXR38070_i, EC 3.1.6.2
   H2O + 3-β-hydroxyandrost-5-en-17-one 3-sulfate <=> 3 H(+) + dehydroepiandrosterone + sulfate  (intracellular)
   Genes: MetaCyc_GJ8N_688_MONOMER or MetaCyc_GJ8N_737_MONOMER or MetaCyc_GJ8N_3448_MONOMER

616. aryl-sulfate sulfohydrolase, EC 3.1.6.1
   H(+) + phenol + sulfate <=> aryl sulfate + H2O  (intracellular)
   Genes: MetaCyc_GJ8N_308_MONOMER or MetaCyc_GJ8N_688_MONOMER or MetaCyc_GJ8N_737_MONOMER or MetaCyc_GJ8N_3448_MONOMER

617. MNXR20355_i
   H(+) + 2 H(+) + 2 Fe(2+) + sulfate <=> 2 Fe(3+) + H2O + HSO(3)(-)  (intracellular)
   Genes: MetaCyc_GJ8N_1826_MONOMER

618. MNXR22215_i
   2 Fe(2+) + 2 dioxygen <=> 2 Fe(3+) + 2 superoxide  (intracellular)

619. MNXR62621_i
   H(+) + Fe(2+) + hydrogen peroxide <=> Fe(3+) + H2O + hydroxyl  (intracellular)

620. MNXR62372_i
   H(+) + 8-oxo-dGTP <=> dGTP(3-) + hydroxyl  (intracellular)

621. MNXR62371_i
   H(+) + 8-oxo-GTP <=> GTP + hydroxyl  (intracellular)

622. MNXR24366_i
   H2O + dGTP(3-) + an oxidized flavodoxin <=> a reduced flavodoxin + GTP  (intracellular)

623. MNXR24365_i
   H2O + dATP + an oxidized flavodoxin <=> ATP + a reduced flavodoxin  (intracellular)

624. MNXR24363_i
   H2O + dCTP(3-) + an oxidized flavodoxin <=> a reduced flavodoxin + CTP(3-)  (intracellular)

625. MNXR24364_i
   H2O + an oxidized flavodoxin + dUTP(3-) <=> UTP (3-) + a reduced flavodoxin  (intracellular)

626. RXN-13837
   7-oxoheptanoyl-[acyl-carrier-protein]: + an oxidized flavodoxin + H2O <=> a pimelyl-[acp] + a reduced flavodoxin + H(+)  (intracellular)

627. RXN-13834
   acyl-[acyl-carrier protein] + 2 a reduced flavodoxin + 3 dioxygen <=> a pimelyl-[acp] + an n-alkanal + 2 an oxidized flavodoxin + 3 H2O + H(+)  (intracellular)

628. RXN-13991
   a 7,8-dihydroxy-long-chain acyl-[acp]: + dioxygen + a reduced flavodoxin <=> 7-oxoheptanoyl-[acyl-carrier-protein]: + an n-alkanal + 2 H2O + an oxidized flavodoxin  (intracellular)

629. RXN-13836
   a 7-hydroxy-long-chain acyl-[acp]: + a reduced flavodoxin + dioxygen <=> a 7,8-dihydroxy-long-chain acyl-[acp]: + an oxidized flavodoxin + H2O  (intracellular)

630. RXN-13835
   acyl-[acyl-carrier protein] + a reduced flavodoxin + dioxygen <=> a 7-hydroxy-long-chain acyl-[acp]: + an oxidized flavodoxin + H2O  (intracellular)

631. MNXR24870_i, EC 2.7.7.59
   diphosphate(3-) + a uridylylated PII protein <=> a PII protein + UTP (3-)  (intracellular)
   Genes: MetaCyc_GJ8N_3043_MONOMER

632. MNXR63932_i, EC 2.7.7.41
   H(+) + a 1,2-diacylglycerol-3-phosphate + CTP(3-) <=> diphosphate(3-) + a CDP-2,3,4-saturated-diacylglycerol  (intracellular)
   Genes: MetaCyc_GJ8N_3006_MONOMER

633. MNXR20784_i, EC 6.3.4.5
   H(+) + canavaninosuccinate + diphosphate(3-) + AMP <=> O-ureidohomoserine + ATP + L-aspartate(1-)  (intracellular)
   Genes: MetaCyc_GJ8N_1720_MONOMER

634. diphosphate phosphohydrolase, EC 3.6.1.1
   H(+) + 2 phosphate <=> diphosphate(3-) + H2O  (intracellular)
   Genes: MetaCyc_GJ8N_3777_MONOMER

635. MNXR20224_i, EC 6.2.1.22
   acetate + ATP + a [citrate-lyase] (thiol form) <=> diphosphate(3-) + AMP + a [citrate-lyase] (acetyl form)  (intracellular)

636. MNXR19391_i, EC 2.3.1.49
   S-acetylphosphopantotheine(2-) + a [citrate-lyase] (thiol form) <=> D-pantetheine 4'-phosphate + a [citrate-lyase] (acetyl form)  (intracellular)

637. MNXR20227_i, EC 3.1.2.16
   6 H2O + a [citrate-lyase] (acetyl form) <=> 6 acetate + a [citrate-lyase] (thiol form)  (intracellular)

638. O3-Acetyl-L-serine acetate-lyase (adding hydrogen sulfide), EC 2.5.1.47
   2 H(+) + acetate + L-selenocysteine zwitterion <=> H(+) + O-acetyl-L-serine zwitterion + hydrogen selenide  (intracellular)
   Genes: MetaCyc_GJ8N_881_MONOMER or MetaCyc_GJ8N_1122_MONOMER or MetaCyc_GJ8N_1389_MONOMER or MetaCyc_GJ8N_2433_MONOMER or MetaCyc_GJ8N_3834_MONOMER

639. MNXR62703_i
   H(+) + NADPH + glutathioselenol(1-) <=> NADP(+) + glutathione + hydrogen selenide  (intracellular)

640. MNXR62701_i
   H(+) + NADPH + selenodiglutathione(2-) <=> H(+) + NADP(+) + glutathione + glutathioselenol(1-)  (intracellular)

641. S-(2-Hydroxyacyl)glutathione hydrolase, EC 3.1.2.6
   H2O + S-(2-hydroxyacyl)glutathione <=> glutathione + 2-hydroxy carboxylate  (intracellular)
   Genes: MetaCyc_GJ8N_654_MONOMER or MetaCyc_GJ8N_2697_MONOMER

642. MNXR20331_i, EC 1.3.1.10
   H(+) + a trans-2-enoyl-[acyl-carrier protein] + NADPH <=> NADP(+) + a 2,3,4-saturated fatty acyl-[acp]  (intracellular)
   Genes: MetaCyc_GJ8N_2638_MONOMER or MetaCyc_GJ8N_3873_MONOMER or MetaCyc_GJ8N_107_MONOMER or MetaCyc_GJ8N_129_MONOMER or MetaCyc_GJ8N_176_MONOMER or MetaCyc_GJ8N_224_MONOMER or MetaCyc_GJ8N_281_MONOMER or MetaCyc_GJ8N_416_MONOMER or MetaCyc_GJ8N_567_MONOMER or MetaCyc_GJ8N_1053_MONOMER or MetaCyc_GJ8N_1103_MONOMER or MetaCyc_GJ8N_1232_MONOMER or MetaCyc_GJ8N_1240_MONOMER or MetaCyc_GJ8N_1253_MONOMER or MetaCyc_GJ8N_1398_MONOMER or MetaCyc_GJ8N_1483_MONOMER or MetaCyc_GJ8N_1582_MONOMER or MetaCyc_GJ8N_1590_MONOMER or MetaCyc_GJ8N_1746_MONOMER or MetaCyc_GJ8N_1816_MONOMER or MetaCyc_GJ8N_2000_MONOMER or MetaCyc_GJ8N_2616_MONOMER or MetaCyc_GJ8N_3057_MONOMER or MetaCyc_GJ8N_3068_MONOMER or MetaCyc_GJ8N_3076_MONOMER or MetaCyc_GJ8N_3078_MONOMER or MetaCyc_GJ8N_3656_MONOMER or MetaCyc_GJ8N_3664_MONOMER or MetaCyc_GJ8N_3710_MONOMER or MetaCyc_GJ8N_3962_MONOMER or MetaCyc_GJ8N_3987_MONOMER

643. MNXR20330_i, EC 1.3.1.9
   H(+) + NADH(2-) + a trans-2-enoyl-[acyl-carrier protein] <=> a 2,3,4-saturated fatty acyl-[acp] + NAD(+)  (intracellular)

644. MNXR23951_i, EC 1.3.1.9
   H(+) + NADH(2-) + a trans-Δ2-decenoyl-[acp] <=> a decanoyl-[acp] + NAD(+)  (intracellular)

645. MNXR23950_i, EC 1.3.1.9
   H(+) + NADH(2-) + a trans oct-2-enoyl-[acp] <=> an octanoyl-[acp] + NAD(+)  (intracellular)

646. MNXR23949_i, EC 1.3.1.9
   H(+) + NADH(2-) + a trans hex-2-enoyl-[acp] <=> a hexanoyl-[acp] + NAD(+)  (intracellular)

647. MNXR23866_i, EC 1.3.1.39
   H(+) + NADPH + a trans hex-2-enoyl-[acp] <=> NADP(+) + a hexanoyl-[acp]  (intracellular)
   Genes: MetaCyc_GJ8N_2638_MONOMER or MetaCyc_GJ8N_3873_MONOMER

648. MNXR20821_i, EC 2.3.1.-
   a 3-oxo-cerotoyl-[acp] + NADPH <=> a (R)-3-hydroxycerotoyl-[acp] + NADP(+)  (intracellular)

649. MNXR20822_i, EC 2.3.1.-
   a (R)-3-hydroxycerotoyl-[acp] <=> a trans-hexacos-2-enoyl-[acp] + H2O  (intracellular)

650. RXN-14014
   (4S)-4-hydroxy-2,3,4,5-tetrahydro-(2S)-dipicolinate + NADPH + H(+) <=> (S)-2,3,4,5-tetrahydrodipicolinate(2-) + NADP(+) + H2O  (intracellular)
   Genes: MetaCyc_GJ8N_2896_MONOMER

651. MNXR3146_i, EC 1.1.1.86
   H(+) + (S)-2-hydroxy-2-ethyl-3-oxobutanoate + NADPH <=> (2R,3R)-2,3-dihydroxy-3-methylpentanoate + NADP(+)  (intracellular)
   Genes: MetaCyc_GJ8N_3135_MONOMER

652. MNXR9994_i, EC 1.1.1.201
   H(+) + 3alpha,12alpha-dihydroxy-7-oxo-5beta-cholanate + NADPH <=> 7-epicholate + NADP(+)  (intracellular)

653. 12beta-hydroxysteroid:NADP+ 12-oxidoreductase, EC 1.1.1.238
   H(+) + 3alpha,7alpha-dihydroxy-12-oxo-5beta-cholanate + NADPH <=> 3alpha,7alpha,12beta-trihydroxy-5beta-cholanate + NADP(+)  (intracellular)

654. MNXR24542_i, EC 2.3.1.-
   a 3-oxo-lignoceroyl-[acp] + NADPH <=> a (R)-3-hydroxylignoceroyl-[acp] + NADP(+)  (intracellular)

655. MNXR24544_i, EC 2.3.1.-
   a (R)-3-hydroxylignoceroyl-[acp] <=> a trans-tetracos-2-enoyl-[acp] + H2O  (intracellular)

656. MNXR24501_i, EC 2.3.1.-
   a 3-oxo-arachidoyl-[acp] + NADPH <=> a (R)-3-hydroxyarachidoyl-[acp] + NADP(+)  (intracellular)

657. MNXR37828_i, EC 1.14.13.-
   3 H(+) + NADP(+) + divinyl protochlorophyllide a <=> NADPH + 131-oxo-magnesium-protoporphyrin IX 13-monomethyl ester  (intracellular)

658. MNXR37827_i, EC 1.14.13.-
   3 H(+) + NADP(+) + 131-oxo-magnesium-protoporphyrin IX 13-monomethyl ester <=> NADPH + 131-hydroxy-magnesium-protoporphyrin IX 13-monomethyl ester  (intracellular)

659. MNXR52397_i, EC 1.14.13.-
   H2O + NADPH + magnesium-protoporphyrin IX 13-monomethyl ester <=> 3 H(+) + NADP(+) + 131-hydroxy-magnesium-protoporphyrin IX 13-monomethyl ester  (intracellular)

660. MNXR23948_i, EC 1.3.1.9
   H(+) + NADH(2-) + a crotonyl-[acp] <=> a butyryl-[acp] + NAD(+)  (intracellular)

661. MNXR37880_i, EC 2.3.1.41
   CO(2) + a 3-oxo-hexanoyl-[acp] + holo-[acyl-carrier protein] <=> a butyryl-[acp] + a malonyl-[acp]  (intracellular)

662. MNXR62388_i, EC 2.3.1.180
   a 3-oxo-glutaryl-[acp] methyl ester + CoA + CO(2) <=> a malonyl-[acp] + malonyl-CoA methyl ester  (intracellular)

663. MNXR62389_i, EC 2.1.1.197
   S-adenosyl-L-homocysteine + malonyl-CoA methyl ester <=> S-adenosyl-L-methionine + malonyl-CoA  (intracellular)

664. MNXR37815_i, EC 2.1.1.151
   H(+) + S-adenosyl-L-homocysteine + cobalt-precorrin-3 <=> S-adenosyl-L-methionine + cobalt-precorrin-2  (intracellular)
   Genes: MetaCyc_GJ8N_2147_MONOMER

665. MNXR63613_i, EC 4.99.1.3
   4 H(+) + cobalt-precorrin-2 <=> precorrin-2(7-) + Co(2+)  (intracellular)

666. MNXR4115_i, EC 2.1.1.130
   H(+) + precorrin-3A(7-) + S-adenosyl-L-homocysteine <=> S-adenosyl-L-methionine + precorrin-2(7-)  (intracellular)
   Genes: MetaCyc_GJ8N_2147_MONOMER

667. MNXR6043_i, EC 2.1.1.107
   S-adenosyl-L-homocysteine + precorrin-2(7-) <=> S-adenosyl-L-methionine + precorrin-1(8-)  (intracellular)
   Genes: MetaCyc_GJ8N_2969_MONOMER

668. S-adenosyl-L-methionine:uroporphyrinogen-III C-methyltransferase, EC 2.1.1.107
   H(+) + S-adenosyl-L-homocysteine + precorrin-1(8-) <=> S-adenosyl-L-methionine + uroporphyrinogen III(8-)  (intracellular)

669. RXN-13826
   precorrin-7: C44H52N4O14 + S-adenosyl-L-methionine <=> precorrin-8X(7-) + S-adenosyl-L-homocysteine + 2 H(+)  (intracellular)

670. MNXR37817_i, EC 2.1.1.133
   S-adenosyl-L-homocysteine + cobalt-precorrin-5A <=> S-adenosyl-L-methionine + cobalt-precorrin-4  (intracellular)
   Genes: MetaCyc_GJ8N_2152_MONOMER

671. MNXR37816_i, EC 2.1.1.131
   H(+) + S-adenosyl-L-methionine + cobalt-precorrin-3 <=> S-adenosyl-L-homocysteine + cobalt-precorrin-4  (intracellular)
   Genes: MetaCyc_GJ8N_2147_MONOMER

672. MNXR36765_i, EC 2.1.1.131
   2 H(+) + precorrin-4(8-) + S-adenosyl-L-homocysteine <=> S-adenosyl-L-methionine + precorrin-3B  (intracellular)
   Genes: MetaCyc_GJ8N_2147_MONOMER

673. MNXR57541_i, EC 2.1.1.221
   H(+) + S-adenosyl-L-homocysteine + N1-methylguanine9 in tRNA <=> guanine9 in tRNA + S-adenosyl-L-methionine  (intracellular)
   Genes: MetaCyc_GJ8N_3031_MONOMER

674. MNXR57540_i, EC 2.1.1.228
   H(+) + S-adenosyl-L-homocysteine + N1-methylguanine37 in tRNA <=> guanine37 in tRNA + S-adenosyl-L-methionine  (intracellular)
   Genes: MetaCyc_GJ8N_3031_MONOMER

675. MNXR5286_i, EC 2.1.1.107
   H(+) + 2 S-adenosyl-L-homocysteine + precorrin-2(7-) <=> 2 S-adenosyl-L-methionine + uroporphyrinogen III(8-)  (intracellular)
   Genes: MetaCyc_GJ8N_2969_MONOMER

676. S-adenosyl-L-methionine:tRNA 5-methylaminomethyl-2-thiouridine methyltransferase, EC 2.1.1.61
   H(+) + S-adenosyl-L-homocysteine + tRNA containing 5-methylaminomethyl-2-thiouridylate <=> S-adenosyl-L-methionine + a tRNA containing 5-aminomethyl-2-thiouridine  (intracellular)
   Genes: MetaCyc_GJ8N_3159_MONOMER

677. MNXR49698_i, EC 2.1.1.-
   S-adenosyl-L-homocysteine + a methylated methyl acceptor <=> S-adenosyl-L-methionine + a demethylated methyl acceptor  (intracellular)

678. MNXR23820_i
   H(+) + S-adenosyl-L-homocysteine + N-acetyl-O-demethylpuromycin <=> N-acetyl-N6,O-didemethylpuromycin + S-adenosyl-L-methionine  (intracellular)

679. MNXR23819_i
   H(+) + N-acetyl-N6,O-didemethylpuromycin + S-adenosyl-L-homocysteine <=> N-acetyl-N6,N6,O-tridemethylpuromycin + S-adenosyl-L-methionine  (intracellular)

680. MNXR23817_i
   H(+) + CoA + N-acetyl-N6,N6,O-tridemethylpuromycin <=> N6,N6,O-tridemethylpuromycin + acetyl-CoA(4-)  (intracellular)
   Genes: MetaCyc_GJ8N_143_MONOMER

681. MNXR23816_i
   L-tyrosine zwitterion + 3'-amino-3'-deoxyadenosine <=> N6,N6,O-tridemethylpuromycin + H2O  (intracellular)

682. RXN-13870
   3-amino-4-hydroxybenzoate: C7H6NO3 + acetyl-CoA(4-) <=> 3-acetylamino-4-hydroxybenzoate: C9H8NO4 + CoA  (intracellular)
   Genes: MetaCyc_GJ8N_3715_MONOMER

683. RXN-13871
   3-amino-4-hydroxybenzaldehyde + acetyl-CoA(4-) <=> 3-acetylamino-4-hydroxybenzaldehyde: C9H9NO3 + CoA  (intracellular)
   Genes: MetaCyc_GJ8N_3715_MONOMER

684. Acetyl-CoA:N-hydroxyarylamine O-acetyltransferase, EC 2.3.1.118
   CoA + N-acetoxyarylamine <=> an N-hydroxy-arylamine + acetyl-CoA(4-)  (intracellular)
   Genes: MetaCyc_GJ8N_3715_MONOMER

685. MNXR61888_i, EC 2.3.1.5
   aromatic amine + acetyl-CoA(4-) <=> CoA + N-phenylacetamide  (intracellular)
   Genes: MetaCyc_GJ8N_3715_MONOMER

686. MNXR22346_i, EC 3.1.2.-
   H2O + 3-[(3aS,4S,5R,7aS)-5-hydroxy-7a-methyl-1-oxo-octahydro-1H-inden-4-yl]-3-oxopropanoyl-CoA <=> H(+) + 3-[(3aS,4S,5R,7aS)-5-hydroxy-7a-methyl-1-oxo-octahydro-1H-indene-4-carboxylate + acetyl-CoA(4-)  (intracellular)

687. MNXR61995_i, EC 2.3.1.16
   CoA + 3-oxo-fatty acyl-CoA(4-) <=> acetyl-CoA(4-) + a 2,3,4-saturated fatty acyl CoA  (intracellular)
   Genes: MetaCyc_GJ8N_1119_MONOMER

688. MNXR64197_i, EC 3.1.2.2
   H2O + a 2,3,4-saturated fatty acyl CoA <=> H(+) + CoA + a 2,3,4-saturated fatty acid  (intracellular)

689. MNXR61858_i, EC 6.2.1.3
   diphosphate(3-) + AMP + a 2,3,4-saturated fatty acyl CoA <=> CoA + ATP + a 2,3,4-saturated fatty acid  (intracellular)
   Genes: MetaCyc_GJ8N_41_MONOMER or MetaCyc_GJ8N_885_MONOMER or MetaCyc_GJ8N_1610_MONOMER or MetaCyc_GJ8N_1611_MONOMER or MetaCyc_GJ8N_2271_MONOMER or MetaCyc_GJ8N_2706_MONOMER or MetaCyc_GJ8N_3227_MONOMER or MetaCyc_GJ8N_3662_MONOMER

690. MNXR64144_i, EC 1.2.1.-
   H2O + fatty aldehyde + NAD(+) <=> 2 H(+) + NADH(2-) + a 2,3,4-saturated fatty acid  (intracellular)

691. MNXR22349_i
   NADH(2-) + H2O <=> (6R)-6beta-hydroxy-1,4,5,6-tetrahydronicotinamide adenine dinucleotide  (intracellular)

692. MNXR22348_i
   NADH(2-) + H2O <=> (6S)-6beta-hydroxy-1,4,5,6-tetrahydronicotinamide adenine dinucleotide  (intracellular)

693. MNXR22908_i, EC 1.1.1.1
   H(+) + NADH(2-) + 2-methylbutanal <=> 2-methylbutan-1-ol + NAD(+)  (intracellular)
   Genes: MetaCyc_GJ8N_1591_MONOMER or MetaCyc_GJ8N_1935_MONOMER

694. MNXR64148_i, EC 1.2.1.-
   H2O + fatty aldehyde + NAD(+) <=> 2 H(+) + NADH(2-) + a straight chain 2,3,4-saturated fatty acid  (intracellular)
   Genes: MetaCyc_GJ8N_797_MONOMER

695. MNXR64149_i, EC 6.2.1.-
   diphosphate(3-) + AMP + a straight chain 2,3,4-saturated fatty acyl CoA <=> CoA + ATP + a straight chain 2,3,4-saturated fatty acid  (intracellular)
   Genes: MetaCyc_GJ8N_41_MONOMER or MetaCyc_GJ8N_885_MONOMER or MetaCyc_GJ8N_1610_MONOMER or MetaCyc_GJ8N_1611_MONOMER or MetaCyc_GJ8N_2271_MONOMER or MetaCyc_GJ8N_2706_MONOMER or MetaCyc_GJ8N_3227_MONOMER or MetaCyc_GJ8N_3662_MONOMER

696. MNXR62414_i, EC 1.2.1.3
   2 H(+) + NADH(2-) + (2-trans-6-trans)-farnesoate <=> (2E,6E)-farnesal + H2O + NAD(+)  (intracellular)

697. MNXR22555_i, EC 1.2.1.3
   H2O + D-glyceraldehyde 3-phosphate + NAD(+) <=> 2 H(+) + NADH(2-) + 3-phospho-D-glycerate  (intracellular)
   Genes: MetaCyc_GJ8N_797_MONOMER

698. MNXR58968_i, EC 2.4.1.-, 2.4.1.266
   H(+) + 2-O-(alpha-D-glucopyranosyl)-3-O-phospho-D-glycerate + UDP <=> 3-phospho-D-glycerate + UDP-D-glucose(2-)  (intracellular)
   Genes: MetaCyc_GJ8N_1255_MONOMER

699. MNXR36657_i, EC 2.4.1.266
   H(+) + 2-O-(alpha-D-glucopyranosyl)-3-O-phospho-D-glycerate + ribonucleoside diphosphate <=> 3-phospho-D-glycerate + an NDP-α-D-glucose  (intracellular)
   Genes: MetaCyc_GJ8N_1255_MONOMER

700. MNXR63367_i, EC 2.4.1.11
   a glucosylated glycogenin + UDP <=> a glucosylated glycogenin + UDP-D-glucose(2-)  (intracellular)
   Genes: MetaCyc_GJ8N_1259_MONOMER

701. MNXR22897_i, EC 2.4.1.18
   glycogen <=> a glucosylated glycogenin  (intracellular)
   Genes: MetaCyc_GJ8N_1379_MONOMER

702. MNXR63785_i
   H(+) + UDP + alpha,alpha-trehalose <=> D-glucopyranose + UDP-D-glucose(2-)  (intracellular)
   Genes: MetaCyc_GJ8N_136_MONOMER

703. D-Glucose-1-phosphate phosphohydrolase, EC 3.1.3.10
   H2O + alpha-D-glucose 1-phosphate(2-) <=> D-glucopyranose + phosphate  (intracellular)

704. MNXR62592_i, EC 2.4.1.25
   alpha-maltotriose + glucan <=> D-glucopyranose + glucan  (intracellular)
   Genes: MetaCyc_GJ8N_1856_MONOMER

705. MNXR24001_i, EC 1.2.1.3
   H2O + NAD(+) + 3-dimethylsulfoniopropionaldehyde <=> 2 H(+) + NADH(2-) + S,S-dimethyl-beta-propiothetin  (intracellular)
   Genes: MetaCyc_GJ8N_797_MONOMER

706. 3-methyl-2-oxobutanoate:NAD+ oxidoreductase (CoA-mehtylpropanoylating), EC 1.2.1.25
   CoA + 3-methyl-2-oxobutanoate + NAD(+) <=> NADH(2-) + CO(2) + isobutyryl-CoA  (intracellular)
   Genes: MetaCyc_GJ8N_2607_MONOMER or MetaCyc_GJ8N_2608_MONOMER

707. MNXR63219_i
   H(+) + a 2(R)-hydroperoxy fatty acid <=> CO(2) + H2O + fatty aldehyde  (intracellular)

708. MNXR61480_i, EC 1.2.7.3
   CO(2) + 2 reduced ferredoxin + succinyl-CoA <=> CoA + 2 oxidized ferredoxin + 2-oxoglutarate  (intracellular)
   Genes: MetaCyc_GJ8N_2561_MONOMER

709. MNXR62453_i, EC 4.1.1.-
   CoA + oxidized ferredoxin + 5-chloro-4-hydroxy-2-oxopentanoate <=> 4-chloro-3-hydroxybutyryl-CoA + CO(2) + reduced ferredoxin  (intracellular)

710. MNXR21671_i, EC 4.2.1.-
   4-chloro-3-hydroxybutyryl-CoA <=> 4-chloro-crotonyl-CoA + H2O  (intracellular)

711. MNXR21674_i
   H(+) + dehydroprephenate <=> CO(2) + H2O + 3-(cyclohexa-1,3-dien-1-yl)-2-oxopropanoate  (intracellular)

712. MNXR62455_i
   AH2 + 3-(cyclohexa-1,3-dien-1-yl)-2-oxopropanoate <=> an oxidized electron acceptor + 3-[(1S)-cyclohex-3-en-1-yl)]-2-oxopropanoate  (intracellular)

713. MNXR62678_i, EC 1.3.99.-
   3-oxo-23,24-bisnorchol-4-en-22-oyl-CoA + an oxidized electron acceptor <=> 3-oxo-23,24-bisnorchol-4,17(20)-dien-22-oyl-CoA + AH2  (intracellular)
   Genes: MetaCyc_GJ8N_3693_MONOMER

714. MNXR22339_i, EC 4.2.1.-
   3-oxo-23,24-bisnorchol-4,17(20)-dien-22-oyl-CoA + H2O <=> 3-oxo-23,24-bisnorchol-4-en-17-ol-22-oyl-CoA  (intracellular)
   Genes: MetaCyc_GJ8N_3691_MONOMER

715. MNXR62679_i, EC 2.3.1.-
   androstenedione + propanoyl-CoA <=> 3-oxo-23,24-bisnorchol-4-en-17-ol-22-oyl-CoA  (intracellular)
   Genes: MetaCyc_GJ8N_3689_MONOMER

716. MNXR62454_i
   AH2 + prephenate <=> dehydroprephenate + an oxidized electron acceptor  (intracellular)

717. MNXR62673_i, EC 1.3.99.-
   3-oxochol-4-en-24-oyl-CoA + an oxidized electron acceptor <=> 3-oxochol-4,22-dien-24-oyl-CoA + AH2  (intracellular)

718. MNXR62671_i, EC 1.3.99.-
   AH2 + 3-oxocholest-4,24-dien-26-oyl-CoA <=> 3-oxocholest-4-en-26-oyl-CoA + an oxidized electron acceptor  (intracellular)

719. MNXR62670_i, EC 6.2.1.3
   2 H(+) + 3-oxocholest-4-en-26-oate + CoA + ATP <=> diphosphate(3-) + AMP + 3-oxocholest-4-en-26-oyl-CoA  (intracellular)
   Genes: MetaCyc_GJ8N_41_MONOMER or MetaCyc_GJ8N_885_MONOMER or MetaCyc_GJ8N_1610_MONOMER or MetaCyc_GJ8N_1611_MONOMER or MetaCyc_GJ8N_2271_MONOMER or MetaCyc_GJ8N_2706_MONOMER or MetaCyc_GJ8N_3227_MONOMER or MetaCyc_GJ8N_3662_MONOMER

720. MNXR64146_i, EC 6.2.1.-
   diphosphate(3-) + AMP + a (R)-2-hydroxy straight chain 2,3,4-saturated fatty acyl CoA <=> CoA + ATP + a (R)-2-hydroxy straight chain 2,3,4-saturated fatty acid  (intracellular)

721. MNXR55232_i
   2-Amino-4-hydroxy-6-hydroxymethyl-7,8-dihydropteridine diphosphate + 4-(β-D-ribofuranosyl)aminobenzene-5'-phosphate <=> 2 H(+) + diphosphate(3-) + 7,8-H2pterin-6-yl-methyl-4-(β-D-ribofuranosyl)aminobenzene 5'-phosphate  (intracellular)
   Genes: MetaCyc_GJ8N_1254_MONOMER or MetaCyc_GJ8N_3758_MONOMER

722. MNXR20176_i, EC 6.3.4.15
   a biotinylated [BCCP monomer] + diphosphate(3-) + AMP <=> a [biotin-carboxyl-carrier protein monomer] + ATP + biotin  (intracellular)

723. MNXR63936_i, EC 1.-.-.-
   thioredoxin + biotinate sulfoxide <=> thioredoxin disulfide + H2O + biotin  (intracellular)
   Genes: MetaCyc_GJ8N_1498_MONOMER

724. MNXR64198_i
   thioredoxin <=> thioredoxin disulfide + 2 e(-)  (intracellular)

725. 2'-Deoxyribonucleoside diphosphate:oxidized-thioredoxin 2'-oxidoreductase, EC 1.17.4.1
   thioredoxin + ribonucleoside diphosphate <=> thioredoxin disulfide + H2O + 2'-deoxyribonucleoside diphosphate  (intracellular)
   Genes: MetaCyc_GJ8N_587_MONOMER or MetaCyc_GJ8N_243_MONOMER or MetaCyc_GJ8N_2057_MONOMER or MetaCyc_GJ8N_3184_MONOMER or MetaCyc_GJ8N_3187_MONOMER

726. MNXR63596_i, EC 1.8.4.11
   thioredoxin + a protein-L-methionine-(S)-S-oxide <=> thioredoxin disulfide + H2O + L-methionine zwitterion  (intracellular)
   Genes: MetaCyc_GJ8N_147_MONOMER